Pathway: Metabolic pathways - Candidatus Bandiella euplotis (part 3 of 3)
KEGG pathway bwf01100
Organism: Candidatus Bandiella euplotis (Prokaryotes > Bacteria > Alphaproteobacteria > Bandiella)
The steps and any description are KEGG's general ones. This genome's genes are matched to them by orthology.
Only part of this genome's gene assignments is listed here.

Further reactions
  Adenosine <=> Inosine. Adenosine + H2O <=> Inosine + Ammonia (R01560, EC 3.5.4.4). Catalysed by purine-nucleoside/S-methyl-5'-thioadenosine phosphorylase / adenosine deaminase: Bandiella_00646.
  Inosine <=> Hypoxanthine. Inosine + Orthophosphate <=> Hypoxanthine + alpha-D-Ribose 1-phosphate (R01863, EC 2.4.2.1). Catalysed by purine-nucleoside/S-methyl-5'-thioadenosine phosphorylase / adenosine deaminase: Bandiella_00646.
  7,8-Dihydroneopterin 3'-triphosphate <=> 6-Pyruvoyltetrahydropterin. 7,8-Dihydroneopterin 3'-triphosphate <=> 6-Pyruvoyltetrahydropterin + Triphosphate (R04286, EC 4.2.3.12). Catalysed by 6-pyruvoyltetrahydropterin/6-carboxytetrahydropterin synthase: Bandiella_01309.
  (2R)-3-Sulfolactate <=> 3-Sulfopyruvate. (2R)-3-Sulfolactate + NAD+ <=> 3-Sulfopyruvate + NADH + H+ (R07136, EC 1.1.1.37). Catalysed by malate dehydrogenase: Bandiella_00648.
  L-Tyrosine <=> 3-(4-Hydroxyphenyl)pyruvate. L-Tyrosine + 2-Oxoglutarate <=> 3-(4-Hydroxyphenyl)pyruvate + L-Glutamate (R00734, EC 2.6.1.1). Catalysed by aspartate aminotransferase: Bandiella_01513.
  Pantothenate <=> D-4'-Phosphopantothenate. ATP + Pantothenate <=> ADP + D-4'-Phosphopantothenate (R03018, EC 2.7.1.33). Catalysed by type III pantothenate kinase: Bandiella_00085.
  1-Dephospho-KDO2-lipid A <=> 1-PEtN-KDO2-lipid A. Phosphatidylethanolamine + 1-Dephospho-KDO2-lipid A <=> Diacylglycerol + 1-PEtN-KDO2-lipid A (R12202, EC 2.7.8.43). Catalysed by lipid A ethanolaminephosphotransferase: Bandiella_01514.
  L-Histidine <=> Hercynine. L-Histidine + 3 S-Adenosyl-L-methionine + H+ <=> Hercynine + 3 S-Adenosyl-L-homocysteine (R01169, EC 2.1.1.44). Catalysed by L-histidine Nalpha-methyltransferase: Bandiella_00856.
  1D-myo-Inositol 3-phosphate <=> myo-Inositol. 1D-myo-Inositol 3-phosphate + H2O <=> myo-Inositol + Orthophosphate (R01187, EC 3.1.3.25). Catalysed by myo-inositol-1(or 4)-monophosphatase: Bandiella_00655.
  Dihydrolipoylprotein <=> Lipoylprotein. Dihydrolipoylprotein + NAD+ <=> Lipoylprotein + NADH + H+ (R03815, EC 1.8.1.4). Catalysed by dihydrolipoyl dehydrogenase: Bandiella_00519, Bandiella_00743.
  1-Acyl-sn-glycerol 3-phosphate <=> Phosphatidate. Phosphatidate + CoA <=> 1-Acyl-sn-glycerol 3-phosphate + Acyl-CoA (R02241, EC 2.3.1.51). Catalysed by 1-acyl-sn-glycerol-3-phosphate acyltransferase: Bandiella_01360.
  Phenylpyruvate <=> L-Phenylalanine. L-Phenylalanine + 2-Oxoglutarate <=> Phenylpyruvate + L-Glutamate (R00694, EC 2.6.1.1). Catalysed by aspartate aminotransferase: Bandiella_01513.
  Ubiquinone + NADH + H+ => Ubiquinol + NAD+. Ubiquinone + NADH + H+ + 4 H+ <=> Ubiquinol + NAD+ + 4 H+ (R11945, EC 7.1.1.2). Catalysed by NADH-quinone oxidoreductase subunit A: Bandiella_01062; NADH-quinone oxidoreductase subunit B: Bandiella_01061; NADH-quinone oxidoreductase subunit C: Bandiella_00239; NADH-quinone oxidoreductase subunit D: Bandiella_00031; NADH-quinone oxidoreductase subunit E: Bandiella_00030; NADH-quinone oxidoreductase subunit F: Bandiella_01282; NADH-quinone oxidoreductase subunit G: Bandiella_00132; NADH-quinone oxidoreductase subunit H: Bandiella_01192; NADH-quinone oxidoreductase subunit I: Bandiella_00633; NADH-quinone oxidoreductase subunit J: Bandiella_00090; NADH-quinone oxidoreductase subunit K: Bandiella_00089; NADH-quinone oxidoreductase subunit L: Bandiella_00088; NADH-quinone oxidoreductase subunit M: Bandiella_00087; NADH-quinone oxidoreductase subunit N: Bandiella_00086.
  D-Ribose 5-phosphate <=> 5-Phospho-alpha-D-ribose 1-diphosphate. ATP + D-Ribose 5-phosphate <=> AMP + 5-Phospho-alpha-D-ribose 1-diphosphate (R01049, EC 2.7.6.1). Catalysed by ribose-phosphate pyrophosphokinase: Bandiella_01279.
  D-Ribose 5-phosphate + D-Glyceraldehyde 3-phosphate + L-Glutamine <=> Pyridoxal phosphate. D-Ribose 5-phosphate + D-Glyceraldehyde 3-phosphate + L-Glutamine <=> Pyridoxal phosphate + L-Glutamate + 3 H2O + Orthophosphate (R10089, EC 4.3.3.6). Catalysed by pyridoxal 5'-phosphate synthase pdxS subunit: Bandiella_00859; pyridoxal 5'-phosphate synthase pdxT subunit: Bandiella_00860.
  2-Oxoadipate <=> Glutaryl-CoA. 2-Oxoadipate + CoA + NAD+ <=> Glutaryl-CoA + CO2 + NADH + H+ (R01933, EC 1.2.1.-). Catalysed by dihydrolipoyl dehydrogenase: Bandiella_00519, Bandiella_00743; 2-oxoglutarate dehydrogenase E2 component (dihydrolipoamide succinyltransferase): Bandiella_00744.
  Malonyl-[acyl-carrier protein] + Hexadecanoyl-[acp] <=> 3-Oxostearoyl-[acp]. Hexadecanoyl-[acp] + Malonyl-[acyl-carrier protein] <=> 3-Oxostearoyl-[acp] + Acyl-carrier protein + CO2 (R07762, EC 2.3.1.179). Catalysed by 3-oxoacyl-[acyl-carrier-protein] synthase II: Bandiella_01153.
  3-Oxostearoyl-[acp] <=> (3R)-3-Hydroxyoctadecanoyl-[acyl-carrier protein]. 3-Oxostearoyl-[acp] + NADPH + H+ <=> (3R)-3-Hydroxyoctadecanoyl-[acyl-carrier protein] + NADP+ (R07763, EC 1.1.1.100). Catalysed by 3-oxoacyl-[acyl-carrier protein] reductase: Bandiella_01286.
  (3R)-3-Hydroxyoctadecanoyl-[acyl-carrier protein] <=> (2E)-Octadecenoyl-[acp]. (3R)-3-Hydroxyoctadecanoyl-[acyl-carrier protein] <=> (2E)-Octadecenoyl-[acp] + H2O (R07764, EC 2.3.1.-, 4.2.1.-). Catalysed by 3-hydroxyacyl-[acyl-carrier-protein] dehydratase: Bandiella_00539.
  (2E)-Octadecenoyl-[acp] <=> Octadecanoyl-[acyl-carrier protein]. (2E)-Octadecenoyl-[acp] + NADH + H+ <=> Octadecanoyl-[acyl-carrier protein] + NAD+ (R07765, EC 1.3.1.9). Catalysed by enoyl-[acyl-carrier protein] reductase I: Bandiella_01002.
  CoA <=> Acyl-carrier protein. CoA + Apo-[acyl-carrier protein] <=> Adenosine 3',5'-bisphosphate + Acyl-carrier protein (R01625, EC 2.7.8.7). Catalysed by holo-[acyl-carrier protein] synthase: Bandiella_00672.
  2-Oxoglutarate <=> L-Glutamate. L-Glutamate + NAD+ + H2O <=> 2-Oxoglutarate + Ammonia + NADH + H+ (R00243, EC 1.4.1.2). Catalysed by glutamate dehydrogenase: Bandiella_01072.
  (4R)-4-Hydroxy-2-oxoglutarate <=> L-erythro-4-Hydroxyglutamate. L-erythro-4-Hydroxyglutamate + 2-Oxoglutarate <=> (4R)-4-Hydroxy-2-oxoglutarate + L-Glutamate (R05052, EC 2.6.1.1). Catalysed by aspartate aminotransferase: Bandiella_01513.
  L-Aspartate <=> D-Aspartate (R00491, EC 5.1.1.13). Catalysed by aspartate racemase: Bandiella_00716.
  alpha-D-Ribose 1,2-cyclic phosphate 5-phosphate <=> D-Ribose 1,5-bisphosphate. alpha-D-Ribose 1,2-cyclic phosphate 5-phosphate + H2O <=> D-Ribose 1,5-bisphosphate (R10205, EC 3.1.4.55). Catalysed by phosphoribosyl 1,2-cyclic phosphate phosphodiesterase: Bandiella_00291.
  Pyruvate <=> Acetyl-CoA. Pyruvate + CoA + NAD+ <=> Acetyl-CoA + CO2 + NADH + H+ (R00209, EC 1.2.1.104). Catalysed by pyruvate dehydrogenase E1 component subunit alpha: Bandiella_00451; pyruvate dehydrogenase E1 component subunit beta: Bandiella_00453; dihydrolipoyl dehydrogenase: Bandiella_00519, Bandiella_00743; pyruvate dehydrogenase E2 component (dihydrolipoyllysine-residue acetyltransferase): Bandiella_00520.
  L-Cysteate <=> 3-Sulfopyruvate. L-Cysteate + 2-Oxoglutarate <=> 3-Sulfopyruvate + L-Glutamate (R02433, EC 2.6.1.1). Catalysed by aspartate aminotransferase: Bandiella_01513.
  D-Alanine <=> D-Alanyl-D-alanine. ATP + 2 D-Alanine <=> ADP + Orthophosphate + D-Alanyl-D-alanine (R01150, EC 6.3.2.4). Catalysed by D-alanine-D-alanine ligase: Bandiella_01229.
  3-Sulfinylpyruvate <=> 3-Sulfino-L-alanine. 3-Sulfino-L-alanine + 2-Oxoglutarate <=> 3-Sulfinylpyruvate + L-Glutamate (R02619, EC 2.6.1.1). Catalysed by aspartate aminotransferase: Bandiella_01513.
  L-Cysteine + [Enzyme]-cysteine <=> [Enzyme]-S-sulfanylcysteine. [Enzyme]-cysteine + L-Cysteine <=> [Enzyme]-S-sulfanylcysteine + L-Alanine (R07460, EC 2.8.1.7). Catalysed by cysteine desulfurase: Bandiella_00814.
  Mercaptopyruvate <=> L-Cysteine. L-Cysteine + 2-Oxoglutarate <=> Mercaptopyruvate + Glutamate (R00896, EC 2.6.1.1). Catalysed by aspartate aminotransferase: Bandiella_01513.
  2-Oxoglutarate <=> Succinyl-CoA. 2-Oxoglutarate + CoA + NAD+ <=> Succinyl-CoA + CO2 + NADH + H+ (R08549, EC 1.2.1.105). Catalysed by 2-oxoglutarate dehydrogenase E1 component: Bandiella_00745; dihydrolipoyl dehydrogenase: Bandiella_00519, Bandiella_00743; 2-oxoglutarate dehydrogenase E2 component (dihydrolipoamide succinyltransferase): Bandiella_00744.
  Itaconate <=> Itaconyl-CoA. ATP + Itaconate + CoA <=> ADP + Orthophosphate + Itaconyl-CoA (R02404, EC 6.2.1.5). Catalysed by succinyl-CoA synthetase alpha subunit: Bandiella_01527; succinyl-CoA synthetase beta subunit: Bandiella_01526.
  GTP <=> Guanosine 3'-diphosphate 5'-triphosphate. ATP + GTP <=> AMP + Guanosine 3'-diphosphate 5'-triphosphate (R00429, EC 2.7.6.5). Catalysed by GTP diphosphokinase / guanosine-3',5'-bis(diphosphate) 3'-diphosphatase: Bandiella_00225.
  Guanosine 3',5'-bis(diphosphate) <=> GDP. Guanosine 3',5'-bis(diphosphate) + H2O <=> GDP + Diphosphate (R00336, EC 3.1.7.2). Catalysed by GTP diphosphokinase / guanosine-3',5'-bis(diphosphate) 3'-diphosphatase: Bandiella_00225.
  dGTP <=> Deoxyguanosine. dGTP + H2O <=> Deoxyguanosine + Triphosphate (R01856, EC 3.1.5.1). Catalysed by dGTPase: Bandiella_01044.
  Tetrahydrofolate <=> 10-Formyltetrahydrofolate. L-Methionyl-tRNA + 10-Formyltetrahydrofolate <=> Tetrahydrofolate + N-Formylmethionyl-tRNA (R03940, EC 2.1.2.9). Catalysed by methionyl-tRNA formyltransferase: Bandiella_01369.
  Adenosine <=> Adenine. Adenosine + Orthophosphate <=> Adenine + alpha-D-Ribose 1-phosphate (R01561, EC 2.4.2.1). Catalysed by purine-nucleoside/S-methyl-5'-thioadenosine phosphorylase / adenosine deaminase: Bandiella_00646.
  dADP <=> dAMP. ATP + dAMP <=> ADP + dADP (R01547, EC 2.7.4.3). Catalysed by adenylate kinase: Bandiella_00890.
  Dimethylallyl diphosphate <=> tRNA containing 6-isopentenyladenosine. Dimethylallyl diphosphate + tRNA adenine <=> Diphosphate + tRNA containing 6-isopentenyladenosine (R01122, EC 2.5.1.75). Catalysed by tRNA dimethylallyltransferase: Bandiella_01164.
  D-Fructose 1-phosphate <=> Glycerone phosphate. D-Fructose 1-phosphate <=> Glycerone phosphate + D-Glyceraldehyde (R02568, EC 4.1.2.13). Catalysed by fructose-bisphosphate aldolase, class I: Bandiella_00105.
  CTP <=> CMP. CTP + H2O <=> CMP + Diphosphate (R00515, EC 3.6.1.-). Catalysed by nucleoside triphosphate pyrophosphatase: Bandiella_01431.
  CMP <=> Cytidine. ATP + Cytidine <=> ADP + CMP (R00513, EC 2.7.1.48). Catalysed by uridine kinase: Bandiella_00302.
  CMP <=> Cytidine. UTP + Cytidine <=> UDP + CMP (R00516). Catalysed by uridine kinase: Bandiella_00302.
  CMP <=> Cytidine. GTP + Cytidine <=> GDP + CMP (R00517, EC 2.7.1.48). Catalysed by uridine kinase: Bandiella_00302.
  CMP <=> Cytidine. dATP + Cytidine <=> dADP + CMP (R01548). Catalysed by uridine kinase: Bandiella_00302.
  CMP <=> Cytidine. dGTP + Cytidine <=> dGDP + CMP (R02091). Catalysed by uridine kinase: Bandiella_00302.
  CMP <=> Cytidine. dCTP + Cytidine <=> dCDP + CMP (R02371). Catalysed by uridine kinase: Bandiella_00302.
  CMP <=> Cytidine. dUTP + Cytidine <=> dUDP + CMP (R02372). Catalysed by uridine kinase: Bandiella_00302.
  CDP <=> CMP. ATP + CMP <=> ADP + CDP (R00512, EC 2.7.4.25). Catalysed by CMP/dCMP kinase: Bandiella_00535.
  dUDP <=> dUMP. ATP + dUMP <=> ADP + dUDP (R02098, EC 2.7.4.9). Catalysed by dTMP kinase: Bandiella_01391.
  dUMP <=> dCMP. dCMP + H2O <=> dUMP + Ammonia (R01663, EC 3.5.4.12). Catalysed by dCMP deaminase: Bandiella_00039.
  L-Serine <=> 5,10-Methylenetetrahydromethanopterin. L-Serine + 5,6,7,8-Tetrahydromethanopterin <=> 5,10-Methylenetetrahydromethanopterin + Glycine + H2O (R09099, EC 2.1.2.1). Catalysed by glycine hydroxymethyltransferase: Bandiella_00466.
  Uroporphyrinogen I <=> Coproporphyrinogen I. Uroporphyrinogen I <=> Coproporphyrinogen I + 4 CO2 (R04972, EC 4.1.1.37). Catalysed by uroporphyrinogen decarboxylase: Bandiella_01367.
  UMP <=> UTP. UTP + H2O <=> UMP + Diphosphate (R00662, EC 3.6.1.-). Catalysed by nucleoside triphosphate pyrophosphatase: Bandiella_01431.
  UMP <=> Uridine. UTP + Uridine <=> UDP + UMP (R00967). Catalysed by uridine kinase: Bandiella_00302.
  UMP <=> Uridine. GTP + Uridine <=> GDP + UMP (R00968, EC 2.7.1.48). Catalysed by uridine kinase: Bandiella_00302.
  UMP <=> Uridine. ITP + Uridine <=> IDP + UMP (R00970). Catalysed by uridine kinase: Bandiella_00302.
  UMP <=> Uridine. dGTP + Uridine <=> dGDP + UMP (R01880). Catalysed by uridine kinase: Bandiella_00302.
  UMP <=> Uridine. dTTP + Uridine <=> dTDP + UMP (R02097). Catalysed by uridine kinase: Bandiella_00302.
  UMP <=> Uridine. dCTP + Uridine <=> dCDP + UMP (R02327). Catalysed by uridine kinase: Bandiella_00302.
  UMP <=> Uridine. dUTP + Uridine <=> dUDP + UMP (R02332). Catalysed by uridine kinase: Bandiella_00302.
  Thiamin diphosphate <=> Thiamin triphosphate. Thiamin diphosphate + ADP <=> Thiamin triphosphate + AMP (R11319, EC 2.7.4.3). Catalysed by adenylate kinase: Bandiella_00890.
  Inositol 1-phosphate <=> myo-Inositol. Inositol 1-phosphate + H2O <=> myo-Inositol + Orthophosphate (R01185, EC 3.1.3.25). Catalysed by myo-inositol-1(or 4)-monophosphatase: Bandiella_00655.
  2-Polyprenyl-6-methoxy-1,4-benzoquinone <=> 2-Polyprenyl-3-methyl-6-methoxy-1,4-benzoquinone. 2-Polyprenyl-6-methoxy-1,4-benzoquinone + S-Adenosyl-L-methionine <=> 2-Polyprenyl-3-methyl-6-methoxy-1,4-benzoquinone + S-Adenosyl-L-homocysteine (R08774). Catalysed by demethylmenaquinone methyltransferase / 2-methoxy-6-polyprenyl-1,4-benzoquinol methylase: Bandiella_00939.
  2-Polyprenyl-3-methyl-6-methoxy-1,4-benzoquinone <=> 2-Polyprenyl-3-methyl-5-hydroxy-6-methoxy-1,4-benzoquinone. 2-Polyprenyl-3-methyl-6-methoxy-1,4-benzoquinone + Reduced acceptor + Oxygen <=> 2-Polyprenyl-3-methyl-5-hydroxy-6-methoxy-1,4-benzoquinone + Acceptor + H2O (R08775, EC 1.14.13.-). Catalysed by 3-demethoxyubiquinol 3-hydroxylase: Bandiella_00071.
  meso-2,6-Diaminoheptanedioate <=> UDP-N-acetylmuramoyl-L-alanyl-gamma-D-glutamyl-meso-2,6-diaminopimelate. ATP + UDP-N-acetylmuramoyl-L-alanyl-D-glutamate + meso-2,6-Diaminoheptanedioate <=> ADP + Orthophosphate + UDP-N-acetylmuramoyl-L-alanyl-gamma-D-glutamyl-meso-2,6-diaminopimelate (R02788, EC 6.3.2.13). Catalysed by UDP-N-acetylmuramoyl-L-alanyl-D-glutamate--2,6-diaminopimelate ligase: Bandiella_00472.
  UDP-N-acetylmuramoyl-L-alanyl-gamma-D-glutamyl-meso-2,6-diaminopimelate <=> UDP-N-acetylmuramoyl-L-alanyl-D-glutamyl-6-carboxy-L-lysyl-D-alanyl-D-alanine. ATP + UDP-N-acetylmuramoyl-L-alanyl-gamma-D-glutamyl-meso-2,6-diaminopimelate + D-Alanyl-D-alanine <=> ADP + Orthophosphate + UDP-N-acetylmuramoyl-L-alanyl-D-glutamyl-6-carboxy-L-lysyl-D-alanyl-D-alanine (R04617, EC 6.3.2.10). Catalysed by UDP-N-acetylmuramoyl-tripeptide--D-alanyl-D-alanine ligase: Bandiella_00946.
  UDP-N-acetylmuramoyl-L-alanyl-D-glutamyl-6-carboxy-L-lysyl-D-alanyl-D-alanine <=> Undecaprenyl-diphospho-N-acetylmuramoyl-L-alanyl-D-glutamyl-meso-2,6-diaminopimeloyl-D-alanyl-D-alanine. UDP-N-acetylmuramoyl-L-alanyl-D-glutamyl-6-carboxy-L-lysyl-D-alanyl-D-alanine + di-trans,poly-cis-Undecaprenyl phosphate <=> UMP + Undecaprenyl-diphospho-N-acetylmuramoyl-L-alanyl-D-glutamyl-meso-2,6-diaminopimeloyl-D-alanyl-D-alanine (R05630, EC 2.7.8.13). Catalysed by phospho-N-acetylmuramoyl-pentapeptide-transferase: Bandiella_00241.
  Undecaprenyl-diphospho-N-acetylmuramoyl-L-alanyl-D-glutamyl-meso-2,6-diaminopimeloyl-D-alanyl-D-alanine <=> Undecaprenyl-diphospho-N-acetylmuramoyl-(N-acetylglucosamine)-L-alanyl-D-glutamyl-meso-2,6-diaminopimeloyl-D-alanyl-D-alanine. Undecaprenyl-diphospho-N-acetylmuramoyl-L-alanyl-D-glutamyl-meso-2,6-diaminopimeloyl-D-alanyl-D-alanine + UDP-N-acetyl-alpha-D-glucosamine <=> Undecaprenyl-diphospho-N-acetylmuramoyl-(N-acetylglucosamine)-L-alanyl-D-glutamyl-meso-2,6-diaminopimeloyl-D-alanyl-D-alanine + UDP (R05032, EC 2.4.1.227). Catalysed by UDP-N-acetylglucosamine--N-acetylmuramyl-(pentapeptide) pyrophosphoryl-undecaprenol N-acetylglucosamine transferase: Bandiella_00595.
  NAD+ <=> NADP+. ATP + NAD+ <=> ADP + NADP+ (R00104, EC 2.7.1.23). Catalysed by NAD+ kinase: Bandiella_00606.
  dGDP <=> dGMP. ATP + dGMP <=> ADP + dGDP (R02090, EC 2.7.4.8). Catalysed by guanylate kinase: Bandiella_00211.
  dCDP <=> dCMP. ATP + dCMP <=> ADP + dCDP (R01665, EC 2.7.4.25). Catalysed by CMP/dCMP kinase: Bandiella_00535.
  L-Alanine <=> D-Alanine (R00401, EC 5.1.1.1). Catalysed by alanine racemase: Bandiella_00866.
  dTTP <=> dTMP. dTTP + H2O <=> dTMP + Diphosphate (R11323, EC 3.6.1.-). Catalysed by nucleoside triphosphate pyrophosphatase: Bandiella_01431.
  Biotin <=> Biotinyl-5'-AMP. ATP + Biotin <=> Diphosphate + Biotinyl-5'-AMP (R01074, EC 6.3.4.15). Catalysed by BirA family transcriptional regulator, biotin operon repressor / biotin---[acetyl-CoA-carboxylase] ligase: Bandiella_00575.
  Biotinyl-5'-AMP <=> Holo-[carboxylase]. Biotinyl-5'-AMP + Apo-[carboxylase] <=> AMP + Holo-[carboxylase] (R05145, EC 6.3.4.15). Catalysed by BirA family transcriptional regulator, biotin operon repressor / biotin---[acetyl-CoA-carboxylase] ligase: Bandiella_00575.
  HCO3- <=> CO2. HCO3- + H+ <=> CO2 + H2O (R10092, EC 4.2.1.1). Catalysed by carbonic anhydrase: Bandiella_00067.
  myo-Inositol 4-phosphate <=> myo-Inositol. myo-Inositol 4-phosphate + H2O <=> myo-Inositol + Orthophosphate (R01186, EC 3.1.3.25). Catalysed by myo-inositol-1(or 4)-monophosphatase: Bandiella_00655.
  sn-Glycerol 3-phosphate <=> Glycerone phosphate. sn-Glycerol 3-phosphate + NAD+ <=> Glycerone phosphate + NADH + H+ (R00842, EC 1.1.1.94). Catalysed by glycerol-3-phosphate dehydrogenase (NAD(P)+): Bandiella_00118.
  sn-Glycerol 3-phosphate <=> Glycerone phosphate. sn-Glycerol 3-phosphate + NADP+ <=> Glycerone phosphate + NADPH + H+ (R00844, EC 1.1.1.94). Catalysed by glycerol-3-phosphate dehydrogenase (NAD(P)+): Bandiella_00118.
  sn-Glycerol 3-phosphate <=> 1-Acyl-sn-glycerol 3-phosphate. Acyl phosphate + sn-Glycerol 3-phosphate <=> 1-Acyl-sn-glycerol 3-phosphate + Orthophosphate (R12241, EC 2.3.1.275). Catalysed by acyl phosphate:glycerol-3-phosphate acyltransferase: Bandiella_01012.
  CDP-diacylglycerol <=> Phosphatidylglycerophosphate. CDP-diacylglycerol + sn-Glycerol 3-phosphate <=> CMP + Phosphatidylglycerophosphate (R01801, EC 2.7.8.5). Catalysed by CDP-diacylglycerol---glycerol-3-phosphate 3-phosphatidyltransferase: Bandiella_00874.
  Phosphatidylglycerophosphate <=> Phosphatidylglycerol. Phosphatidylglycerophosphate + H2O <=> Phosphatidylglycerol + Orthophosphate (R02029, EC 3.1.3.27). Catalysed by phosphatidylglycerophosphatase A: Bandiella_00049.
  Cys-Gly <=> Glycine + L-Cysteine. Cys-Gly + H2O <=> L-Cysteine + Glycine (R00899, EC 3.4.11.1). Catalysed by leucyl aminopeptidase: Bandiella_00871.
  Glutathione <=> R-S-Glutathione. RX + Glutathione <=> Halide + R-S-Glutathione (R03522, EC 2.5.1.18). Catalysed by glutathione S-transferase: Bandiella_01311.
  R-S-Cysteinylglycine <=> S-Substituted L-cysteine. R-S-Cysteinylglycine + H2O <=> S-Substituted L-cysteine + Glycine (R04951, EC 3.4.11.1). Catalysed by leucyl aminopeptidase: Bandiella_00871.
  L-Asparagine <=> L-Aspartate. ATP + L-Aspartate + L-Glutamine + H2O <=> AMP + Diphosphate + L-Asparagine + L-Glutamate (R00578, EC 6.3.5.4). Catalysed by asparagine synthase (glutamine-hydrolysing): Bandiella_00711.
  ITP <=> IDP. ATP + IDP <=> ADP + ITP (R00722, EC 2.7.4.6). Catalysed by nucleoside-diphosphate kinase: Bandiella_01001.
  Acyl-[acyl-carrier protein] <=> trans-2,3-Dehydroacyl-[acyl-carrier protein]. Acyl-[acyl-carrier protein] + NADP+ <=> trans-2,3-Dehydroacyl-[acyl-carrier protein] + NADPH + H+ (R01404, EC 1.3.1.10). Catalysed by enoyl-[acyl-carrier protein] reductase I: Bandiella_01002.
  Nicotinamide D-ribonucleotide <=> NAD+. ATP + Nicotinamide D-ribonucleotide <=> Diphosphate + NAD+ (R00137, EC 2.7.7.1). Catalysed by bifunctional NMN adenylyltransferase/nudix hydrolase: Bandiella_00554.
  3-Oxoacyl-[acyl-carrier protein] <=> (3R)-3-Hydroxyacyl-[acyl-carrier protein]. (3R)-3-Hydroxyacyl-[acyl-carrier protein] + NADP+ <=> 3-Oxoacyl-[acyl-carrier protein] + NADPH + H+ (R02767, EC 1.1.1.100). Catalysed by 3-oxoacyl-[acyl-carrier protein] reductase: Bandiella_01286.
  (3R)-3-Hydroxyacyl-[acyl-carrier protein] <=> trans-2,3-Dehydroacyl-[acyl-carrier protein]. (3R)-3-Hydroxyacyl-[acyl-carrier protein] <=> trans-2,3-Dehydroacyl-[acyl-carrier protein] + H2O (R10208, EC 4.2.1.59). Catalysed by 3-hydroxyacyl-[acyl-carrier-protein] dehydratase: Bandiella_00539.
  UDP-N-acetylmuramoyl-L-alanine <=> UDP-N-acetylmuramoyl-L-alanyl-D-glutamate. ATP + UDP-N-acetylmuramoyl-L-alanine + D-Glutamate <=> ADP + Orthophosphate + UDP-N-acetylmuramoyl-L-alanyl-D-glutamate (R02783, EC 6.3.2.9). Catalysed by UDP-N-acetylmuramoylalanine--D-glutamate ligase: Bandiella_00410.
  UDP-N-acetylmuramoyl-L-alanyl-gamma-D-glutamyl-L-lysine <=> UDPMurNAc(oyl-L-Ala-D-gamma-Glu-L-Lys-D-Ala-D-Ala). ATP + UDP-N-acetylmuramoyl-L-alanyl-gamma-D-glutamyl-L-lysine + D-Alanyl-D-alanine <=> ADP + Orthophosphate + UDPMurNAc(oyl-L-Ala-D-gamma-Glu-L-Lys-D-Ala-D-Ala) (R04573, EC 6.3.2.10). Catalysed by UDP-N-acetylmuramoyl-tripeptide--D-alanyl-D-alanine ligase: Bandiella_00946.
  UDPMurNAc(oyl-L-Ala-D-gamma-Glu-L-Lys-D-Ala-D-Ala) <=> MurAc(oyl-L-Ala-D-gamma-Glu-L-Lys-D-Ala-D-Ala)-diphospho-undecaprenol. UDPMurNAc(oyl-L-Ala-D-gamma-Glu-L-Lys-D-Ala-D-Ala) + di-trans,poly-cis-Undecaprenyl phosphate <=> UMP + MurAc(oyl-L-Ala-D-gamma-Glu-L-Lys-D-Ala-D-Ala)-diphospho-undecaprenol (R05629, EC 2.7.8.13). Catalysed by phospho-N-acetylmuramoyl-pentapeptide-transferase: Bandiella_00241.
  MurAc(oyl-L-Ala-D-gamma-Glu-L-Lys-D-Ala-D-Ala)-diphospho-undecaprenol <=> Undecaprenyl-diphospho-N-acetylmuramoyl-(N-acetylglucosamine)-L-alanyl-gamma-D-glutamyl-L-lysyl-D-alanyl-D-alanine. MurAc(oyl-L-Ala-D-gamma-Glu-L-Lys-D-Ala-D-Ala)-diphospho-undecaprenol + UDP-N-acetyl-alpha-D-glucosamine <=> Undecaprenyl-diphospho-N-acetylmuramoyl-(N-acetylglucosamine)-L-alanyl-gamma-D-glutamyl-L-lysyl-D-alanyl-D-alanine + UDP (R05662, EC 2.4.1.227). Catalysed by UDP-N-acetylglucosamine--N-acetylmuramyl-(pentapeptide) pyrophosphoryl-undecaprenol N-acetylglucosamine transferase: Bandiella_00595.
  Pantetheine <=> Pantetheine 4'-phosphate. ATP + Pantetheine <=> ADP + Pantetheine 4'-phosphate (R02971, EC 2.7.1.33). Catalysed by type III pantothenate kinase: Bandiella_00085.
  UDP-N-acetylmuramoyl-L-alanine <=> UDP-N-acetylmuramate. ATP + UDP-N-acetylmuramate + L-Alanine <=> ADP + Orthophosphate + UDP-N-acetylmuramoyl-L-alanine (R03193, EC 6.3.2.8). Catalysed by UDP-N-acetylmuramate--alanine ligase: Bandiella_01240.
  D-Allose 6-phosphate <=> D-Allulose 6-phosphate (R09030, EC 5.3.1.6). Catalysed by ribose 5-phosphate isomerase B: Bandiella_01357.
  L-Selenocysteine <=> L-Alanine + Hydrogen selenide. L-Selenocysteine + Reduced acceptor <=> Hydrogen selenide + L-Alanine + Acceptor (R03599, EC 4.4.1.16). Catalysed by cysteine desulfurase / selenocysteine lyase: Bandiella_00787.
  Glutaminyl-tRNA <=> L-Glutamyl-tRNA(Gln). Glutaminyl-tRNA + L-Glutamate + Orthophosphate + ADP <=> L-Glutamyl-tRNA(Gln) + L-Glutamine + ATP + H2O (R03905, EC 6.3.5.7). Catalysed by aspartyl-tRNA(Asn)/glutamyl-tRNA(Gln) amidotransferase subunit A: Bandiella_00785; aspartyl-tRNA(Asn)/glutamyl-tRNA(Gln) amidotransferase subunit B: Bandiella_00064; aspartyl-tRNA(Asn)/glutamyl-tRNA(Gln) amidotransferase subunit C: Bandiella_00725.
  L-Selenomethionine <=> Selenomethionyl-tRNA(Met). ATP + L-Selenomethionine + tRNA(Met) <=> AMP + Diphosphate + Selenomethionyl-tRNA(Met) (R04773, EC 6.1.1.10). Catalysed by methionyl-tRNA synthetase: Bandiella_01114.
  (S)-2-Aminobutanoate <=> gamma-L-Glutamyl-L-2-aminobutyrate. ATP + L-Glutamate + (S)-2-Aminobutanoate <=> ADP + Orthophosphate + gamma-L-Glutamyl-L-2-aminobutyrate (R10993, EC 6.3.2.2). Catalysed by glutamate---cysteine ligase: Bandiella_00645.
  gamma-L-Glutamyl-L-2-aminobutyrate <=> Ophthalmate. ATP + gamma-L-Glutamyl-L-2-aminobutyrate + Glycine <=> ADP + Orthophosphate + Ophthalmate (R10994, EC 6.3.2.3). Catalysed by glutathione synthase: Bandiella_00212.
  H. pylori KDO2-lipid IVA <=> Stearoyl-KDO2-lipid IVA. Octadecanoyl-[acyl-carrier protein] + H. pylori KDO2-lipid IVA <=> Stearoyl-KDO2-lipid IVA + Acyl-carrier protein (R12193, EC 2.3.1.-). Catalysed by Kdo2-lipid IVA lauroyltransferase/acyltransferase: Bandiella_00491.
  Acyl-[acyl-carrier protein] <=> Acyl phosphate. Acyl-[acyl-carrier protein] + Orthophosphate <=> Acyl phosphate + Acyl-carrier protein (R12240, EC 2.3.1.274). Catalysed by phosphate acyltransferase: Bandiella_00862.
  Acyl-[acyl-carrier protein] + Malonyl-[acyl-carrier protein] <=> 3-Oxoacyl-[acyl-carrier protein] + CO2 + Acyl-carrier protein (R02768, EC 2.3.1.179). Catalysed by 3-oxoacyl-[acyl-carrier-protein] synthase II: Bandiella_01153.

Other genes on the map
  Bandiella_00149: Cbb3-type cytochrome c oxidase subunit I [K00404; EC 7.1.1.9]
  Bandiella_00148: Cbb3-type cytochrome c oxidase subunit II [K00405]
  Bandiella_00146: Cbb3-type cytochrome c oxidase subunit III [K00406]
  Bandiella_00135: Ubiquinol-cytochrome c reductase iron-sulfur subunit [K00411; EC 7.1.1.8]
  Bandiella_00136: Cytochrome b [K00412]
  Bandiella_00006: acyl-CoA desaturase [K00507; EC 1.14.19.1]
  Bandiella_00125: ATP synthase subunit a [K02108]
  Bandiella_00351: ATP synthase subunit alpha [K02111; EC 7.1.2.2, 7.2.2.1]
  Bandiella_00353: ATP synthase subunit beta [K02112; EC 7.1.2.2, 7.2.2.1]
  Bandiella_01203: Peptidoglycan synthase FtsI [K03587; EC 3.4.16.4]
  Bandiella_00009: Penicillin-binding protein 1A [K05366; EC 2.4.99.28, 3.4.16.4]
  Bandiella_00832: Penicillin-binding protein 2 [K05515; EC 3.4.16.4]
  Bandiella_00332: DacC superfamily D-alanyl-D-alanine carboxypeptidase [K07258; EC 3.4.16.4]
  Bandiella_00643: D-alanyl-D-alanine carboxypeptidase DacF precursor [K07258; EC 3.4.16.4]
  Bandiella_01177: Cytochrome c2 [K08738]

Modules complete in this genome
  Lysine biosynthesis, DAP aminotransferase pathway, aspartate => lysine (M00527)
  Guanine ribonucleotide biosynthesis, IMP => GDP,GTP (M00050)
  Pyrimidine ribonucleotide biosynthesis, UMP => UDP/UTP,CDP/CTP (M00052)
  Deoxyribonucleotide biosynthesis, ADP/GDP/CDP/UDP => dATP/dGTP/dCTP/dUTP (M00053)
  NADH:quinone oxidoreductase, prokaryotes (M00144)
  Succinate dehydrogenase, prokaryotes (M00149)
  Citrate cycle, first carbon oxidation, oxaloacetate => 2-oxoglutarate (M00010)
  Citrate cycle, second carbon oxidation, 2-oxoglutarate => oxaloacetate (M00011)
  PRPP biosynthesis, ribose-5P => PRPP (M00005)
  Glutathione biosynthesis, glutamate => glutathione (M00118)
  Pentose phosphate pathway, non-oxidative phase, fructose-6P => ribose-5P (M00007)
  Cytochrome bc1 complex respiratory unit (M00151)
  F-type ATPase, prokaryotes and chloroplasts (M00157)
  Fatty acid biosynthesis, elongation (M00083)
  Pyruvate oxidation, pyruvate => acetyl-CoA (M00307)
  Phosphatidylethanolamine (PE) biosynthesis, PA => PS => PE (M00093)
  CAM (Crassulacean acid metabolism), light (M00169)
  Lipoic acid biosynthesis, plants and bacteria, octanoyl-ACP => dihydrolipoyl-E2/H (M00881)
  Pyrimidine deoxyribonucleotide biosynthesis, UDP => dTTP (M00938)
  UDP-GlcNAc biosynthesis, prokaryotes, Fru-6P => UDP-GlcNAc (M00909)
  Pyridoxal phosphate biosynthesis, R5P + glyceraldehyde-3P + glutamine => pyridoxal-P (M00916)
  UDP-MurNAc biosynthesis, Fru-6P => UDP-MurNAc (M00995)
  PreQ1 biosynthesis, GTP => 7-Aminomethyl-7-deazaguanine (M00988)

Related pathways
  Glycolysis / Gluconeogenesis; Citrate cycle (TCA cycle); Pentose phosphate pathway; Fructose and mannose metabolism; Fatty acid biosynthesis; Ubiquinone and other terpenoid-quinone biosynthesis; Oxidative phosphorylation; Arginine biosynthesis; Purine metabolism; Pyrimidine metabolism; Alanine, aspartate and glutamate metabolism; Glycine, serine and threonine metabolism; Monobactam biosynthesis; Cysteine and methionine metabolism; Valine, leucine and isoleucine degradation; Lysine biosynthesis; Lysine degradation; Phenylalanine, tyrosine and tryptophan biosynthesis; Selenocompound metabolism; D-Amino acid metabolism; Glutathione metabolism; Amino sugar and nucleotide sugar metabolism; Lipopolysaccharide biosynthesis; Peptidoglycan biosynthesis; Glycerolipid metabolism; Inositol phosphate metabolism; Glycerophospholipid metabolism; Pyruvate metabolism; Glyoxylate and dicarboxylate metabolism; Propanoate metabolism; One carbon pool by folate; Methane metabolism; Carbon fixation by Calvin cycle; Other carbon fixation pathways; Thiamine metabolism; Riboflavin metabolism; Nicotinate and nicotinamide metabolism; Pantothenate and CoA biosynthesis; Biotin metabolism; Lipoic acid metabolism; Folate biosynthesis; Porphyrin metabolism; Terpenoid backbone biosynthesis; Biosynthesis of unsaturated fatty acids
